One subsystem of Model Exported from COBRA Toolbox (emilpaulitz/PCM), a genome-scale metabolic model of an organism or community that the file does not name: 5926 reactions and 125 genes (part 121 of 223).

reaction | equation | compartment | EC | gene rule | PMID
photosystem II | 2 H2O, water [chloroplast] + 4 H+, proton [chloroplast] + 4 Photon [chloroplast] + 2 Plastoquinone-9 [chloroplast] + 0.00847227 prot_G00024 [chloroplast] + 0.00585607 prot_G00137 [chloroplast] + 0.00852701 prot_G00232 [chloroplast] + 0.0043989 prot_G00284 [chloroplast] + 0.00411388 prot_G00503 [chloroplast] + 0.00354605 prot_G00579 [chloroplast] + 0.00334461 prot_G00816 [chloroplast] + 0.00721216 prot_G01079 [chloroplast] + 0.0106338 prot_G01365 [chloroplast] + 0.0118793 prot_G01589 [chloroplast] + 0.0266649 prot_G01619 [chloroplast] + 0.0033811 prot_G01664 [chloroplast] + 0.0170967 prot_G01731 [chloroplast] + 0.0144323 prot_P56761 [chloroplast] + 0.00342562 prot_P56779 [chloroplast] + 0.00150243 prot_P56781 [chloroplast] + 0.0025454 prot_P56782 [chloroplast] + 0.00239724 prot_P56790 [chloroplast] + 0.00163125 prot_P60129 [chloroplast] + 0.00139477 prot_P61839 [chloroplast] + 0.00161446 prot_P62095 [chloroplast] + 0.00152104 prot_P62100 [chloroplast] + 0.00138054 prot_P62109 [chloroplast] + 0.00172321 prot_P62113 [chloroplast] => O2, oxygen [chloroplast] + 4 H+, proton [thylakoidLumen] + 2 Plastoquinol-9 [chloroplast] | several | 1.10.3.9 | ATTanz_1_CG10300 and ATTanz_1_CG10500 and ATTanz_1_CG11260 and ATTanz_1_CG11450 and ATTanz_1_1G15490 and ATTanz_1_1G42390 and ATTanz_1_1G59910 and ATTanz_1_1G70640 and ATTanz_1_2G14190 and ATTanz_1_2G29960 and ATTanz_1_3G30260 and ATTanz_1_4G28350 and ATTanz_1_5G66040 and AtCg00070 and AtCg00080 and AtCg00220 and AtCg00270 and AtCg00300 and AtCg00550 and AtCg00560 and AtCg00570 and AtCg00580 and AtCg00690 and AtCg00700 | -
photosystem II | 2 H2O, water [chloroplast] + 4 H+, proton [chloroplast] + 4 Photon [chloroplast] + 2 Plastoquinone-9 [chloroplast] + 0.00847227 prot_G00024 [chloroplast] + 0.00585607 prot_G00137 [chloroplast] + 0.00852701 prot_G00232 [chloroplast] + 0.0043989 prot_G00284 [chloroplast] + 0.00411388 prot_G00503 [chloroplast] + 0.00354605 prot_G00579 [chloroplast] + 0.0105973 prot_G00800 [chloroplast] + 0.00334461 prot_G00816 [chloroplast] + 0.00721216 prot_G01079 [chloroplast] + 0.0162694 prot_G01576 [chloroplast] + 0.0106965 prot_G01588 [chloroplast] + 0.0266649 prot_G01696 [chloroplast] + 0.0033811 prot_G01765 [chloroplast] + 0.0144323 prot_P56761 [chloroplast] + 0.00342562 prot_P56779 [chloroplast] + 0.00150243 prot_P56781 [chloroplast] + 0.0025454 prot_P56782 [chloroplast] + 0.00239724 prot_P56790 [chloroplast] + 0.00163125 prot_P60129 [chloroplast] + 0.00139477 prot_P61839 [chloroplast] + 0.00161446 prot_P62095 [chloroplast] + 0.00152104 prot_P62100 [chloroplast] + 0.00138054 prot_P62109 [chloroplast] + 0.00172321 prot_P62113 [chloroplast] => O2, oxygen [chloroplast] + 4 H+, proton [thylakoidLumen] + 2 Plastoquinol-9 [chloroplast] | several | 1.10.3.9 | ATTanz_1_CG10360 and ATTanz_1_CG10590 and ATTanz_1_CG10730 and ATTanz_1_CG11360 and ATTanz_1_1G15490 and ATTanz_1_1G42390 and ATTanz_1_1G59910 and ATTanz_1_1G70640 and ATTanz_1_2G14190 and ATTanz_1_2G29960 and ATTanz_1_3G30260 and ATTanz_1_3G46540 and ATTanz_1_4G28350 and AtCg00070 and AtCg00080 and AtCg00220 and AtCg00270 and AtCg00300 and AtCg00550 and AtCg00560 and AtCg00570 and AtCg00580 and AtCg00690 and AtCg00700 | -
photosystem II | 2 H2O, water [chloroplast] + 4 H+, proton [chloroplast] + 4 Photon [chloroplast] + 2 Plastoquinone-9 [chloroplast] + 0.00847227 prot_G00024 [chloroplast] + 0.00585607 prot_G00137 [chloroplast] + 0.00852701 prot_G00232 [chloroplast] + 0.0043989 prot_G00284 [chloroplast] + 0.00411388 prot_G00503 [chloroplast] + 0.00354605 prot_G00579 [chloroplast] + 0.0105973 prot_G00800 [chloroplast] + 0.00334461 prot_G00816 [chloroplast] + 0.00721216 prot_G01079 [chloroplast] + 0.0118793 prot_G01589 [chloroplast] + 0.0170967 prot_G01717 [chloroplast] + 0.0033811 prot_G01740 [chloroplast] + 0.014829 prot_G01779 [chloroplast] + 0.0144323 prot_P56761 [chloroplast] + 0.00342562 prot_P56779 [chloroplast] + 0.00150243 prot_P56781 [chloroplast] + 0.0025454 prot_P56782 [chloroplast] + 0.00239724 prot_P56790 [chloroplast] + 0.00163125 prot_P60129 [chloroplast] + 0.00139477 prot_P61839 [chloroplast] + 0.00161446 prot_P62095 [chloroplast] + 0.00152104 prot_P62100 [chloroplast] + 0.00138054 prot_P62109 [chloroplast] + 0.00172321 prot_P62113 [chloroplast] => O2, oxygen [chloroplast] + 4 H+, proton [thylakoidLumen] + 2 Plastoquinol-9 [chloroplast] | several | 1.10.3.9 | ATTanz_1_CG10300 and ATTanz_1_CG10430 and ATTanz_1_CG11150 and ATTanz_1_CG11160 and ATTanz_1_1G15490 and ATTanz_1_1G42390 and ATTanz_1_1G59910 and ATTanz_1_1G70640 and ATTanz_1_2G14190 and ATTanz_1_2G29960 and ATTanz_1_3G30260 and ATTanz_1_3G46540 and ATTanz_1_4G28350 and AtCg00070 and AtCg00080 and AtCg00220 and AtCg00270 and AtCg00300 and AtCg00550 and AtCg00560 and AtCg00570 and AtCg00580 and AtCg00690 and AtCg00700 | -
photosystem II | 2 H2O, water [chloroplast] + 4 H+, proton [chloroplast] + 4 Photon [chloroplast] + 2 Plastoquinone-9 [chloroplast] + 0.00847227 prot_G00024 [chloroplast] + 0.00585607 prot_G00137 [chloroplast] + 0.00852701 prot_G00232 [chloroplast] + 0.0043989 prot_G00284 [chloroplast] + 0.00411388 prot_G00503 [chloroplast] + 0.00354605 prot_G00579 [chloroplast] + 0.0105973 prot_G00800 [chloroplast] + 0.00334461 prot_G00816 [chloroplast] + 0.00721216 prot_G01079 [chloroplast] + 0.0266649 prot_G01698 [chloroplast] + 0.0118793 prot_G01706 [chloroplast] + 0.0170967 prot_G01717 [chloroplast] + 0.0033811 prot_G01740 [chloroplast] + 0.0144323 prot_P56761 [chloroplast] + 0.00342562 prot_P56779 [chloroplast] + 0.00150243 prot_P56781 [chloroplast] + 0.0025454 prot_P56782 [chloroplast] + 0.00239724 prot_P56790 [chloroplast] + 0.00163125 prot_P60129 [chloroplast] + 0.00139477 prot_P61839 [chloroplast] + 0.00161446 prot_P62095 [chloroplast] + 0.00152104 prot_P62100 [chloroplast] + 0.00138054 prot_P62109 [chloroplast] + 0.00172321 prot_P62113 [chloroplast] => O2, oxygen [chloroplast] + 4 H+, proton [thylakoidLumen] + 2 Plastoquinol-9 [chloroplast] | several | 1.10.3.9 | ATTanz_1_CG10190 and ATTanz_1_CG10540 and ATTanz_1_CG11150 and ATTanz_1_CG11160 and ATTanz_1_1G15490 and ATTanz_1_1G42390 and ATTanz_1_1G59910 and ATTanz_1_1G70640 and ATTanz_1_2G14190 and ATTanz_1_2G29960 and ATTanz_1_3G30260 and ATTanz_1_3G46540 and ATTanz_1_4G28350 and AtCg00070 and AtCg00080 and AtCg00220 and AtCg00270 and AtCg00300 and AtCg00550 and AtCg00560 and AtCg00570 and AtCg00580 and AtCg00690 and AtCg00700 | -
photosystem II | 2 H2O, water [chloroplast] + 4 H+, proton [chloroplast] + 4 Photon [chloroplast] + 2 Plastoquinone-9 [chloroplast] + 0.00847227 prot_G00024 [chloroplast] + 0.00585607 prot_G00137 [chloroplast] + 0.00852701 prot_G00232 [chloroplast] + 0.0043989 prot_G00284 [chloroplast] + 0.00411388 prot_G00503 [chloroplast] + 0.00354605 prot_G00579 [chloroplast] + 0.0105973 prot_G00800 [chloroplast] + 0.00334461 prot_G00816 [chloroplast] + 0.00721216 prot_G01079 [chloroplast] + 0.0118793 prot_G01575 [chloroplast] + 0.0033811 prot_G01636 [chloroplast] + 0.0266649 prot_G01698 [chloroplast] + 0.0167511 prot_G01767 [chloroplast] + 0.0144323 prot_P56761 [chloroplast] + 0.00342562 prot_P56779 [chloroplast] + 0.00150243 prot_P56781 [chloroplast] + 0.0025454 prot_P56782 [chloroplast] + 0.00239724 prot_P56790 [chloroplast] + 0.00163125 prot_P60129 [chloroplast] + 0.00139477 prot_P61839 [chloroplast] + 0.00161446 prot_P62095 [chloroplast] + 0.00152104 prot_P62100 [chloroplast] + 0.00138054 prot_P62109 [chloroplast] + 0.00172321 prot_P62113 [chloroplast] => O2, oxygen [chloroplast] + 4 H+, proton [thylakoidLumen] + 2 Plastoquinol-9 [chloroplast] | several | 1.10.3.9 | ATTanz_1_CG10110 and ATTanz_1_CG10540 and ATTanz_1_CG11040 and ATTanz_1_CG11350 and ATTanz_1_1G15490 and ATTanz_1_1G42390 and ATTanz_1_1G59910 and ATTanz_1_1G70640 and ATTanz_1_2G14190 and ATTanz_1_2G29960 and ATTanz_1_3G30260 and ATTanz_1_3G46540 and ATTanz_1_4G28350 and AtCg00070 and AtCg00080 and AtCg00220 and AtCg00270 and AtCg00300 and AtCg00550 and AtCg00560 and AtCg00570 and AtCg00580 and AtCg00690 and AtCg00700 | -
photosystem II | 2 H2O, water [chloroplast] + 4 H+, proton [chloroplast] + 4 Photon [chloroplast] + 2 Plastoquinone-9 [chloroplast] + 0.00847227 prot_G00024 [chloroplast] + 0.00585607 prot_G00137 [chloroplast] + 0.00852701 prot_G00232 [chloroplast] + 0.0043989 prot_G00284 [chloroplast] + 0.00411388 prot_G00503 [chloroplast] + 0.00354605 prot_G00579 [chloroplast] + 0.0105973 prot_G00800 [chloroplast] + 0.00334461 prot_G00816 [chloroplast] + 0.00721216 prot_G01079 [chloroplast] + 0.0118793 prot_G01575 [chloroplast] + 0.0170967 prot_G01601 [chloroplast] + 0.0266649 prot_G01698 [chloroplast] + 0.0033811 prot_G01765 [chloroplast] + 0.0144323 prot_P56761 [chloroplast] + 0.00342562 prot_P56779 [chloroplast] + 0.00150243 prot_P56781 [chloroplast] + 0.0025454 prot_P56782 [chloroplast] + 0.00239724 prot_P56790 [chloroplast] + 0.00163125 prot_P60129 [chloroplast] + 0.00139477 prot_P61839 [chloroplast] + 0.00161446 prot_P62095 [chloroplast] + 0.00152104 prot_P62100 [chloroplast] + 0.00138054 prot_P62109 [chloroplast] + 0.00172321 prot_P62113 [chloroplast] => O2, oxygen [chloroplast] + 4 H+, proton [thylakoidLumen] + 2 Plastoquinol-9 [chloroplast] | several | 1.10.3.9 | ATTanz_1_CG10110 and ATTanz_1_CG10540 and ATTanz_1_CG11030 and ATTanz_1_CG11360 and ATTanz_1_1G15490 and ATTanz_1_1G42390 and ATTanz_1_1G59910 and ATTanz_1_1G70640 and ATTanz_1_2G14190 and ATTanz_1_2G29960 and ATTanz_1_3G30260 and ATTanz_1_3G46540 and ATTanz_1_4G28350 and AtCg00070 and AtCg00080 and AtCg00220 and AtCg00270 and AtCg00300 and AtCg00550 and AtCg00560 and AtCg00570 and AtCg00580 and AtCg00690 and AtCg00700 | -
photosystem II | 2 H2O, water [chloroplast] + 4 H+, proton [chloroplast] + 4 Photon [chloroplast] + 2 Plastoquinone-9 [chloroplast] + 0.00847227 prot_G00024 [chloroplast] + 0.00585607 prot_G00137 [chloroplast] + 0.00852701 prot_G00232 [chloroplast] + 0.0043989 prot_G00284 [chloroplast] + 0.00411388 prot_G00503 [chloroplast] + 0.00354605 prot_G00579 [chloroplast] + 0.0105973 prot_G00800 [chloroplast] + 0.00334461 prot_G00816 [chloroplast] + 0.00721216 prot_G01079 [chloroplast] + 0.0033811 prot_G01568 [chloroplast] + 0.0118793 prot_G01575 [chloroplast] + 0.0266649 prot_G01698 [chloroplast] + 0.0170967 prot_G01731 [chloroplast] + 0.0144323 prot_P56761 [chloroplast] + 0.00342562 prot_P56779 [chloroplast] + 0.00150243 prot_P56781 [chloroplast] + 0.0025454 prot_P56782 [chloroplast] + 0.00239724 prot_P56790 [chloroplast] + 0.00163125 prot_P60129 [chloroplast] + 0.00139477 prot_P61839 [chloroplast] + 0.00161446 prot_P62095 [chloroplast] + 0.00152104 prot_P62100 [chloroplast] + 0.00138054 prot_P62109 [chloroplast] + 0.00172321 prot_P62113 [chloroplast] => O2, oxygen [chloroplast] + 4 H+, proton [thylakoidLumen] + 2 Plastoquinol-9 [chloroplast] | several | 1.10.3.9 | ATTanz_1_CG10110 and ATTanz_1_CG10540 and ATTanz_1_CG10940 and ATTanz_1_CG11450 and ATTanz_1_1G15490 and ATTanz_1_1G42390 and ATTanz_1_1G59910 and ATTanz_1_1G70640 and ATTanz_1_2G14190 and ATTanz_1_2G29960 and ATTanz_1_3G30260 and ATTanz_1_3G46540 and ATTanz_1_4G28350 and AtCg00070 and AtCg00080 and AtCg00220 and AtCg00270 and AtCg00300 and AtCg00550 and AtCg00560 and AtCg00570 and AtCg00580 and AtCg00690 and AtCg00700 | -
photosystem II | 2 H2O, water [chloroplast] + 4 H+, proton [chloroplast] + 4 Photon [chloroplast] + 2 Plastoquinone-9 [chloroplast] + 0.00847227 prot_G00024 [chloroplast] + 0.00585607 prot_G00137 [chloroplast] + 0.00852701 prot_G00232 [chloroplast] + 0.0043989 prot_G00284 [chloroplast] + 0.00411388 prot_G00503 [chloroplast] + 0.00354605 prot_G00579 [chloroplast] + 0.0105973 prot_G00800 [chloroplast] + 0.00334461 prot_G00816 [chloroplast] + 0.00721216 prot_G01079 [chloroplast] + 0.0118793 prot_G01575 [chloroplast] + 0.0170967 prot_G01639 [chloroplast] + 0.0266649 prot_G01698 [chloroplast] + 0.0033811 prot_G01722 [chloroplast] + 0.0144323 prot_P56761 [chloroplast] + 0.00342562 prot_P56779 [chloroplast] + 0.00150243 prot_P56781 [chloroplast] + 0.0025454 prot_P56782 [chloroplast] + 0.00239724 prot_P56790 [chloroplast] + 0.00163125 prot_P60129 [chloroplast] + 0.00139477 prot_P61839 [chloroplast] + 0.00161446 prot_P62095 [chloroplast] + 0.00152104 prot_P62100 [chloroplast] + 0.00138054 prot_P62109 [chloroplast] + 0.00172321 prot_P62113 [chloroplast] => O2, oxygen [chloroplast] + 4 H+, proton [thylakoidLumen] + 2 Plastoquinol-9 [chloroplast] | several | 1.10.3.9 | ATTanz_1_CG10110 and ATTanz_1_CG10540 and ATTanz_1_CG10930 and ATTanz_1_CG11460 and ATTanz_1_1G15490 and ATTanz_1_1G42390 and ATTanz_1_1G59910 and ATTanz_1_1G70640 and ATTanz_1_2G14190 and ATTanz_1_2G29960 and ATTanz_1_3G30260 and ATTanz_1_3G46540 and ATTanz_1_4G28350 and AtCg00070 and AtCg00080 and AtCg00220 and AtCg00270 and AtCg00300 and AtCg00550 and AtCg00560 and AtCg00570 and AtCg00580 and AtCg00690 and AtCg00700 | -
photosystem II | 2 H2O, water [chloroplast] + 4 H+, proton [chloroplast] + 4 Photon [chloroplast] + 2 Plastoquinone-9 [chloroplast] + 0.00847227 prot_G00024 [chloroplast] + 0.00585607 prot_G00137 [chloroplast] + 0.00852701 prot_G00232 [chloroplast] + 0.0043989 prot_G00284 [chloroplast] + 0.00411388 prot_G00503 [chloroplast] + 0.00354605 prot_G00579 [chloroplast] + 0.0105973 prot_G00800 [chloroplast] + 0.00334461 prot_G00816 [chloroplast] + 0.00721216 prot_G01079 [chloroplast] + 0.0118793 prot_G01575 [chloroplast] + 0.0170967 prot_G01639 [chloroplast] + 0.0033811 prot_G01684 [chloroplast] + 0.014829 prot_G01779 [chloroplast] + 0.0144323 prot_P56761 [chloroplast] + 0.00342562 prot_P56779 [chloroplast] + 0.00150243 prot_P56781 [chloroplast] + 0.0025454 prot_P56782 [chloroplast] + 0.00239724 prot_P56790 [chloroplast] + 0.00163125 prot_P60129 [chloroplast] + 0.00139477 prot_P61839 [chloroplast] + 0.00161446 prot_P62095 [chloroplast] + 0.00152104 prot_P62100 [chloroplast] + 0.00138054 prot_P62109 [chloroplast] + 0.00172321 prot_P62113 [chloroplast] => O2, oxygen [chloroplast] + 4 H+, proton [thylakoidLumen] + 2 Plastoquinol-9 [chloroplast] | several | 1.10.3.9 | ATTanz_1_CG10110 and ATTanz_1_CG10430 and ATTanz_1_CG10930 and ATTanz_1_CG11570 and ATTanz_1_1G15490 and ATTanz_1_1G42390 and ATTanz_1_1G59910 and ATTanz_1_1G70640 and ATTanz_1_2G14190 and ATTanz_1_2G29960 and ATTanz_1_3G30260 and ATTanz_1_3G46540 and ATTanz_1_4G28350 and AtCg00070 and AtCg00080 and AtCg00220 and AtCg00270 and AtCg00300 and AtCg00550 and AtCg00560 and AtCg00570 and AtCg00580 and AtCg00690 and AtCg00700 | -
photosystem II | 2 H2O, water [chloroplast] + 4 H+, proton [chloroplast] + 4 Photon [chloroplast] + 2 Plastoquinone-9 [chloroplast] + 0.00847227 prot_G00024 [chloroplast] + 0.00585607 prot_G00137 [chloroplast] + 0.00852701 prot_G00232 [chloroplast] + 0.0043989 prot_G00284 [chloroplast] + 0.00411388 prot_G00503 [chloroplast] + 0.00354605 prot_G00579 [chloroplast] + 0.0105973 prot_G00800 [chloroplast] + 0.00334461 prot_G00816 [chloroplast] + 0.00721216 prot_G01079 [chloroplast] + 0.0170967 prot_G01673 [chloroplast] + 0.0266649 prot_G01696 [chloroplast] + 0.0118793 prot_G01726 [chloroplast] + 0.0033811 prot_G01740 [chloroplast] + 0.0144323 prot_P56761 [chloroplast] + 0.00342562 prot_P56779 [chloroplast] + 0.00150243 prot_P56781 [chloroplast] + 0.0025454 prot_P56782 [chloroplast] + 0.00239724 prot_P56790 [chloroplast] + 0.00163125 prot_P60129 [chloroplast] + 0.00139477 prot_P61839 [chloroplast] + 0.00161446 prot_P62095 [chloroplast] + 0.00152104 prot_P62100 [chloroplast] + 0.00138054 prot_P62109 [chloroplast] + 0.00172321 prot_P62113 [chloroplast] => O2, oxygen [chloroplast] + 4 H+, proton [thylakoidLumen] + 2 Plastoquinol-9 [chloroplast] | several | 1.10.3.9 | ATTanz_1_CG10040 and ATTanz_1_CG10590 and ATTanz_1_CG11160 and ATTanz_1_CG11250 and ATTanz_1_1G15490 and ATTanz_1_1G42390 and ATTanz_1_1G59910 and ATTanz_1_1G70640 and ATTanz_1_2G14190 and ATTanz_1_2G29960 and ATTanz_1_3G30260 and ATTanz_1_3G46540 and ATTanz_1_4G28350 and AtCg00070 and AtCg00080 and AtCg00220 and AtCg00270 and AtCg00300 and AtCg00550 and AtCg00560 and AtCg00570 and AtCg00580 and AtCg00690 and AtCg00700 | -
photosystem II | 2 H2O, water [chloroplast] + 4 H+, proton [chloroplast] + 4 Photon [chloroplast] + 2 Plastoquinone-9 [chloroplast] + 0.00847227 prot_G00024 [chloroplast] + 0.00585607 prot_G00137 [chloroplast] + 0.00852701 prot_G00232 [chloroplast] + 0.0043989 prot_G00284 [chloroplast] + 0.00411388 prot_G00503 [chloroplast] + 0.00354605 prot_G00579 [chloroplast] + 0.0105973 prot_G00800 [chloroplast] + 0.00334461 prot_G00816 [chloroplast] + 0.00721216 prot_G01079 [chloroplast] + 0.0033811 prot_G01664 [chloroplast] + 0.0266649 prot_G01696 [chloroplast] + 0.0170967 prot_G01717 [chloroplast] + 0.0118793 prot_G01726 [chloroplast] + 0.0144323 prot_P56761 [chloroplast] + 0.00342562 prot_P56779 [chloroplast] + 0.00150243 prot_P56781 [chloroplast] + 0.0025454 prot_P56782 [chloroplast] + 0.00239724 prot_P56790 [chloroplast] + 0.00163125 prot_P60129 [chloroplast] + 0.00139477 prot_P61839 [chloroplast] + 0.00161446 prot_P62095 [chloroplast] + 0.00152104 prot_P62100 [chloroplast] + 0.00138054 prot_P62109 [chloroplast] + 0.00172321 prot_P62113 [chloroplast] => O2, oxygen [chloroplast] + 4 H+, proton [thylakoidLumen] + 2 Plastoquinol-9 [chloroplast] | several | 1.10.3.9 | ATTanz_1_CG10040 and ATTanz_1_CG10590 and ATTanz_1_CG11150 and ATTanz_1_CG11260 and ATTanz_1_1G15490 and ATTanz_1_1G42390 and ATTanz_1_1G59910 and ATTanz_1_1G70640 and ATTanz_1_2G14190 and ATTanz_1_2G29960 and ATTanz_1_3G30260 and ATTanz_1_3G46540 and ATTanz_1_4G28350 and AtCg00070 and AtCg00080 and AtCg00220 and AtCg00270 and AtCg00300 and AtCg00550 and AtCg00560 and AtCg00570 and AtCg00580 and AtCg00690 and AtCg00700 | -
photosystem II | 2 H2O, water [chloroplast] + 4 H+, proton [chloroplast] + 4 Photon [chloroplast] + 2 Plastoquinone-9 [chloroplast] + 0.00847227 prot_G00024 [chloroplast] + 0.00585607 prot_G00137 [chloroplast] + 0.00852701 prot_G00232 [chloroplast] + 0.0043989 prot_G00284 [chloroplast] + 0.00411388 prot_G00503 [chloroplast] + 0.00354605 prot_G00579 [chloroplast] + 0.00334461 prot_G00816 [chloroplast] + 0.00721216 prot_G01079 [chloroplast] + 0.0106338 prot_G01365 [chloroplast] + 0.0118793 prot_G01589 [chloroplast] + 0.0266649 prot_G01619 [chloroplast] + 0.0170967 prot_G01673 [chloroplast] + 0.0033811 prot_G01722 [chloroplast] + 0.0144323 prot_P56761 [chloroplast] + 0.00342562 prot_P56779 [chloroplast] + 0.00150243 prot_P56781 [chloroplast] + 0.0025454 prot_P56782 [chloroplast] + 0.00239724 prot_P56790 [chloroplast] + 0.00163125 prot_P60129 [chloroplast] + 0.00139477 prot_P61839 [chloroplast] + 0.00161446 prot_P62095 [chloroplast] + 0.00152104 prot_P62100 [chloroplast] + 0.00138054 prot_P62109 [chloroplast] + 0.00172321 prot_P62113 [chloroplast] => O2, oxygen [chloroplast] + 4 H+, proton [thylakoidLumen] + 2 Plastoquinol-9 [chloroplast] | several | 1.10.3.9 | ATTanz_1_CG10300 and ATTanz_1_CG10500 and ATTanz_1_CG11250 and ATTanz_1_CG11460 and ATTanz_1_1G15490 and ATTanz_1_1G42390 and ATTanz_1_1G59910 and ATTanz_1_1G70640 and ATTanz_1_2G14190 and ATTanz_1_2G29960 and ATTanz_1_3G30260 and ATTanz_1_4G28350 and ATTanz_1_5G66040 and AtCg00070 and AtCg00080 and AtCg00220 and AtCg00270 and AtCg00300 and AtCg00550 and AtCg00560 and AtCg00570 and AtCg00580 and AtCg00690 and AtCg00700 | -
photosystem II | 2 H2O, water [chloroplast] + 4 H+, proton [chloroplast] + 4 Photon [chloroplast] + 2 Plastoquinone-9 [chloroplast] + 0.00847227 prot_G00024 [chloroplast] + 0.00585607 prot_G00137 [chloroplast] + 0.00852701 prot_G00232 [chloroplast] + 0.0043989 prot_G00284 [chloroplast] + 0.00411388 prot_G00503 [chloroplast] + 0.00354605 prot_G00579 [chloroplast] + 0.0105973 prot_G00800 [chloroplast] + 0.00334461 prot_G00816 [chloroplast] + 0.00721216 prot_G01079 [chloroplast] + 0.0266649 prot_G01619 [chloroplast] + 0.0170967 prot_G01639 [chloroplast] + 0.0033811 prot_G01684 [chloroplast] + 0.0118793 prot_G01726 [chloroplast] + 0.0144323 prot_P56761 [chloroplast] + 0.00342562 prot_P56779 [chloroplast] + 0.00150243 prot_P56781 [chloroplast] + 0.0025454 prot_P56782 [chloroplast] + 0.00239724 prot_P56790 [chloroplast] + 0.00163125 prot_P60129 [chloroplast] + 0.00139477 prot_P61839 [chloroplast] + 0.00161446 prot_P62095 [chloroplast] + 0.00152104 prot_P62100 [chloroplast] + 0.00138054 prot_P62109 [chloroplast] + 0.00172321 prot_P62113 [chloroplast] => O2, oxygen [chloroplast] + 4 H+, proton [thylakoidLumen] + 2 Plastoquinol-9 [chloroplast] | several | 1.10.3.9 | ATTanz_1_CG10040 and ATTanz_1_CG10500 and ATTanz_1_CG10930 and ATTanz_1_CG11570 and ATTanz_1_1G15490 and ATTanz_1_1G42390 and ATTanz_1_1G59910 and ATTanz_1_1G70640 and ATTanz_1_2G14190 and ATTanz_1_2G29960 and ATTanz_1_3G30260 and ATTanz_1_3G46540 and ATTanz_1_4G28350 and AtCg00070 and AtCg00080 and AtCg00220 and AtCg00270 and AtCg00300 and AtCg00550 and AtCg00560 and AtCg00570 and AtCg00580 and AtCg00690 and AtCg00700 | -
photosystem II | 2 H2O, water [chloroplast] + 4 H+, proton [chloroplast] + 4 Photon [chloroplast] + 2 Plastoquinone-9 [chloroplast] + 0.00847227 prot_G00024 [chloroplast] + 0.00585607 prot_G00137 [chloroplast] + 0.00852701 prot_G00232 [chloroplast] + 0.0043989 prot_G00284 [chloroplast] + 0.00411388 prot_G00503 [chloroplast] + 0.00354605 prot_G00579 [chloroplast] + 0.0105973 prot_G00800 [chloroplast] + 0.00334461 prot_G00816 [chloroplast] + 0.00721216 prot_G01079 [chloroplast] + 0.0118793 prot_G01589 [chloroplast] + 0.0033811 prot_G01636 [chloroplast] + 0.0266649 prot_G01698 [chloroplast] + 0.0170967 prot_G01717 [chloroplast] + 0.0144323 prot_P56761 [chloroplast] + 0.00342562 prot_P56779 [chloroplast] + 0.00150243 prot_P56781 [chloroplast] + 0.0025454 prot_P56782 [chloroplast] + 0.00239724 prot_P56790 [chloroplast] + 0.00163125 prot_P60129 [chloroplast] + 0.00139477 prot_P61839 [chloroplast] + 0.00161446 prot_P62095 [chloroplast] + 0.00152104 prot_P62100 [chloroplast] + 0.00138054 prot_P62109 [chloroplast] + 0.00172321 prot_P62113 [chloroplast] => O2, oxygen [chloroplast] + 4 H+, proton [thylakoidLumen] + 2 Plastoquinol-9 [chloroplast] | several | 1.10.3.9 | ATTanz_1_CG10300 and ATTanz_1_CG10540 and ATTanz_1_CG11040 and ATTanz_1_CG11150 and ATTanz_1_1G15490 and ATTanz_1_1G42390 and ATTanz_1_1G59910 and ATTanz_1_1G70640 and ATTanz_1_2G14190 and ATTanz_1_2G29960 and ATTanz_1_3G30260 and ATTanz_1_3G46540 and ATTanz_1_4G28350 and AtCg00070 and AtCg00080 and AtCg00220 and AtCg00270 and AtCg00300 and AtCg00550 and AtCg00560 and AtCg00570 and AtCg00580 and AtCg00690 and AtCg00700 | -
photosystem II | 2 H2O, water [chloroplast] + 4 H+, proton [chloroplast] + 4 Photon [chloroplast] + 2 Plastoquinone-9 [chloroplast] + 0.00847227 prot_G00024 [chloroplast] + 0.00585607 prot_G00137 [chloroplast] + 0.00852701 prot_G00232 [chloroplast] + 0.0043989 prot_G00284 [chloroplast] + 0.00411388 prot_G00503 [chloroplast] + 0.00354605 prot_G00579 [chloroplast] + 0.0105973 prot_G00800 [chloroplast] + 0.00334461 prot_G00816 [chloroplast] + 0.00721216 prot_G01079 [chloroplast] + 0.0118793 prot_G01589 [chloroplast] + 0.0170967 prot_G01601 [chloroplast] + 0.0266649 prot_G01698 [chloroplast] + 0.0033811 prot_G01740 [chloroplast] + 0.0144323 prot_P56761 [chloroplast] + 0.00342562 prot_P56779 [chloroplast] + 0.00150243 prot_P56781 [chloroplast] + 0.0025454 prot_P56782 [chloroplast] + 0.00239724 prot_P56790 [chloroplast] + 0.00163125 prot_P60129 [chloroplast] + 0.00139477 prot_P61839 [chloroplast] + 0.00161446 prot_P62095 [chloroplast] + 0.00152104 prot_P62100 [chloroplast] + 0.00138054 prot_P62109 [chloroplast] + 0.00172321 prot_P62113 [chloroplast] => O2, oxygen [chloroplast] + 4 H+, proton [thylakoidLumen] + 2 Plastoquinol-9 [chloroplast] | several | 1.10.3.9 | ATTanz_1_CG10300 and ATTanz_1_CG10540 and ATTanz_1_CG11030 and ATTanz_1_CG11160 and ATTanz_1_1G15490 and ATTanz_1_1G42390 and ATTanz_1_1G59910 and ATTanz_1_1G70640 and ATTanz_1_2G14190 and ATTanz_1_2G29960 and ATTanz_1_3G30260 and ATTanz_1_3G46540 and ATTanz_1_4G28350 and AtCg00070 and AtCg00080 and AtCg00220 and AtCg00270 and AtCg00300 and AtCg00550 and AtCg00560 and AtCg00570 and AtCg00580 and AtCg00690 and AtCg00700 | -
photosystem II | 2 H2O, water [chloroplast] + 4 H+, proton [chloroplast] + 4 Photon [chloroplast] + 2 Plastoquinone-9 [chloroplast] + 0.00847227 prot_G00024 [chloroplast] + 0.00585607 prot_G00137 [chloroplast] + 0.00852701 prot_G00232 [chloroplast] + 0.0043989 prot_G00284 [chloroplast] + 0.00411388 prot_G00503 [chloroplast] + 0.00354605 prot_G00579 [chloroplast] + 0.0105973 prot_G00800 [chloroplast] + 0.00334461 prot_G00816 [chloroplast] + 0.00721216 prot_G01079 [chloroplast] + 0.0033811 prot_G01568 [chloroplast] + 0.0118793 prot_G01589 [chloroplast] + 0.0170967 prot_G01673 [chloroplast] + 0.0266649 prot_G01698 [chloroplast] + 0.0144323 prot_P56761 [chloroplast] + 0.00342562 prot_P56779 [chloroplast] + 0.00150243 prot_P56781 [chloroplast] + 0.0025454 prot_P56782 [chloroplast] + 0.00239724 prot_P56790 [chloroplast] + 0.00163125 prot_P60129 [chloroplast] + 0.00139477 prot_P61839 [chloroplast] + 0.00161446 prot_P62095 [chloroplast] + 0.00152104 prot_P62100 [chloroplast] + 0.00138054 prot_P62109 [chloroplast] + 0.00172321 prot_P62113 [chloroplast] => O2, oxygen [chloroplast] + 4 H+, proton [thylakoidLumen] + 2 Plastoquinol-9 [chloroplast] | several | 1.10.3.9 | ATTanz_1_CG10300 and ATTanz_1_CG10540 and ATTanz_1_CG10940 and ATTanz_1_CG11250 and ATTanz_1_1G15490 and ATTanz_1_1G42390 and ATTanz_1_1G59910 and ATTanz_1_1G70640 and ATTanz_1_2G14190 and ATTanz_1_2G29960 and ATTanz_1_3G30260 and ATTanz_1_3G46540 and ATTanz_1_4G28350 and AtCg00070 and AtCg00080 and AtCg00220 and AtCg00270 and AtCg00300 and AtCg00550 and AtCg00560 and AtCg00570 and AtCg00580 and AtCg00690 and AtCg00700 | -
photosystem II | 2 H2O, water [chloroplast] + 4 H+, proton [chloroplast] + 4 Photon [chloroplast] + 2 Plastoquinone-9 [chloroplast] + 0.00847227 prot_G00024 [chloroplast] + 0.00585607 prot_G00137 [chloroplast] + 0.00852701 prot_G00232 [chloroplast] + 0.0043989 prot_G00284 [chloroplast] + 0.00411388 prot_G00503 [chloroplast] + 0.00354605 prot_G00579 [chloroplast] + 0.0105973 prot_G00800 [chloroplast] + 0.00334461 prot_G00816 [chloroplast] + 0.00721216 prot_G01079 [chloroplast] + 0.0118793 prot_G01589 [chloroplast] + 0.0170967 prot_G01639 [chloroplast] + 0.0033811 prot_G01664 [chloroplast] + 0.0266649 prot_G01698 [chloroplast] + 0.0144323 prot_P56761 [chloroplast] + 0.00342562 prot_P56779 [chloroplast] + 0.00150243 prot_P56781 [chloroplast] + 0.0025454 prot_P56782 [chloroplast] + 0.00239724 prot_P56790 [chloroplast] + 0.00163125 prot_P60129 [chloroplast] + 0.00139477 prot_P61839 [chloroplast] + 0.00161446 prot_P62095 [chloroplast] + 0.00152104 prot_P62100 [chloroplast] + 0.00138054 prot_P62109 [chloroplast] + 0.00172321 prot_P62113 [chloroplast] => O2, oxygen [chloroplast] + 4 H+, proton [thylakoidLumen] + 2 Plastoquinol-9 [chloroplast] | several | 1.10.3.9 | ATTanz_1_CG10300 and ATTanz_1_CG10540 and ATTanz_1_CG10930 and ATTanz_1_CG11260 and ATTanz_1_1G15490 and ATTanz_1_1G42390 and ATTanz_1_1G59910 and ATTanz_1_1G70640 and ATTanz_1_2G14190 and ATTanz_1_2G29960 and ATTanz_1_3G30260 and ATTanz_1_3G46540 and ATTanz_1_4G28350 and AtCg00070 and AtCg00080 and AtCg00220 and AtCg00270 and AtCg00300 and AtCg00550 and AtCg00560 and AtCg00570 and AtCg00580 and AtCg00690 and AtCg00700 | -
photosystem II | 2 H2O, water [chloroplast] + 4 H+, proton [chloroplast] + 4 Photon [chloroplast] + 2 Plastoquinone-9 [chloroplast] + 0.00847227 prot_G00024 [chloroplast] + 0.00585607 prot_G00137 [chloroplast] + 0.00852701 prot_G00232 [chloroplast] + 0.0043989 prot_G00284 [chloroplast] + 0.00411388 prot_G00503 [chloroplast] + 0.00354605 prot_G00579 [chloroplast] + 0.0105973 prot_G00800 [chloroplast] + 0.00334461 prot_G00816 [chloroplast] + 0.00721216 prot_G01079 [chloroplast] + 0.0162694 prot_G01576 [chloroplast] + 0.0118793 prot_G01589 [chloroplast] + 0.0266649 prot_G01698 [chloroplast] + 0.0033811 prot_G01722 [chloroplast] + 0.0144323 prot_P56761 [chloroplast] + 0.00342562 prot_P56779 [chloroplast] + 0.00150243 prot_P56781 [chloroplast] + 0.0025454 prot_P56782 [chloroplast] + 0.00239724 prot_P56790 [chloroplast] + 0.00163125 prot_P60129 [chloroplast] + 0.00139477 prot_P61839 [chloroplast] + 0.00161446 prot_P62095 [chloroplast] + 0.00152104 prot_P62100 [chloroplast] + 0.00138054 prot_P62109 [chloroplast] + 0.00172321 prot_P62113 [chloroplast] => O2, oxygen [chloroplast] + 4 H+, proton [thylakoidLumen] + 2 Plastoquinol-9 [chloroplast] | several | 1.10.3.9 | ATTanz_1_CG10300 and ATTanz_1_CG10540 and ATTanz_1_CG10730 and ATTanz_1_CG11460 and ATTanz_1_1G15490 and ATTanz_1_1G42390 and ATTanz_1_1G59910 and ATTanz_1_1G70640 and ATTanz_1_2G14190 and ATTanz_1_2G29960 and ATTanz_1_3G30260 and ATTanz_1_3G46540 and ATTanz_1_4G28350 and AtCg00070 and AtCg00080 and AtCg00220 and AtCg00270 and AtCg00300 and AtCg00550 and AtCg00560 and AtCg00570 and AtCg00580 and AtCg00690 and AtCg00700 | -
photosystem II | 2 H2O, water [chloroplast] + 4 H+, proton [chloroplast] + 4 Photon [chloroplast] + 2 Plastoquinone-9 [chloroplast] + 0.00847227 prot_G00024 [chloroplast] + 0.00585607 prot_G00137 [chloroplast] + 0.00852701 prot_G00232 [chloroplast] + 0.0043989 prot_G00284 [chloroplast] + 0.00411388 prot_G00503 [chloroplast] + 0.00354605 prot_G00579 [chloroplast] + 0.0105973 prot_G00800 [chloroplast] + 0.00334461 prot_G00816 [chloroplast] + 0.00721216 prot_G01079 [chloroplast] + 0.0162694 prot_G01576 [chloroplast] + 0.0118793 prot_G01589 [chloroplast] + 0.0033811 prot_G01684 [chloroplast] + 0.014829 prot_G01779 [chloroplast] + 0.0144323 prot_P56761 [chloroplast] + 0.00342562 prot_P56779 [chloroplast] + 0.00150243 prot_P56781 [chloroplast] + 0.0025454 prot_P56782 [chloroplast] + 0.00239724 prot_P56790 [chloroplast] + 0.00163125 prot_P60129 [chloroplast] + 0.00139477 prot_P61839 [chloroplast] + 0.00161446 prot_P62095 [chloroplast] + 0.00152104 prot_P62100 [chloroplast] + 0.00138054 prot_P62109 [chloroplast] + 0.00172321 prot_P62113 [chloroplast] => O2, oxygen [chloroplast] + 4 H+, proton [thylakoidLumen] + 2 Plastoquinol-9 [chloroplast] | several | 1.10.3.9 | ATTanz_1_CG10300 and ATTanz_1_CG10430 and ATTanz_1_CG10730 and ATTanz_1_CG11570 and ATTanz_1_1G15490 and ATTanz_1_1G42390 and ATTanz_1_1G59910 and ATTanz_1_1G70640 and ATTanz_1_2G14190 and ATTanz_1_2G29960 and ATTanz_1_3G30260 and ATTanz_1_3G46540 and ATTanz_1_4G28350 and AtCg00070 and AtCg00080 and AtCg00220 and AtCg00270 and AtCg00300 and AtCg00550 and AtCg00560 and AtCg00570 and AtCg00580 and AtCg00690 and AtCg00700 | -
photosystem II | 2 H2O, water [chloroplast] + 4 H+, proton [chloroplast] + 4 Photon [chloroplast] + 2 Plastoquinone-9 [chloroplast] + 0.00847227 prot_G00024 [chloroplast] + 0.00585607 prot_G00137 [chloroplast] + 0.00852701 prot_G00232 [chloroplast] + 0.0043989 prot_G00284 [chloroplast] + 0.00411388 prot_G00503 [chloroplast] + 0.00354605 prot_G00579 [chloroplast] + 0.0105973 prot_G00800 [chloroplast] + 0.00334461 prot_G00816 [chloroplast] + 0.00721216 prot_G01079 [chloroplast] + 0.0162694 prot_G01576 [chloroplast] + 0.0033811 prot_G01684 [chloroplast] + 0.0266649 prot_G01698 [chloroplast] + 0.0118793 prot_G01706 [chloroplast] + 0.0144323 prot_P56761 [chloroplast] + 0.00342562 prot_P56779 [chloroplast] + 0.00150243 prot_P56781 [chloroplast] + 0.0025454 prot_P56782 [chloroplast] + 0.00239724 prot_P56790 [chloroplast] + 0.00163125 prot_P60129 [chloroplast] + 0.00139477 prot_P61839 [chloroplast] + 0.00161446 prot_P62095 [chloroplast] + 0.00152104 prot_P62100 [chloroplast] + 0.00138054 prot_P62109 [chloroplast] + 0.00172321 prot_P62113 [chloroplast] => O2, oxygen [chloroplast] + 4 H+, proton [thylakoidLumen] + 2 Plastoquinol-9 [chloroplast] | several | 1.10.3.9 | ATTanz_1_CG10190 and ATTanz_1_CG10540 and ATTanz_1_CG10730 and ATTanz_1_CG11570 and ATTanz_1_1G15490 and ATTanz_1_1G42390 and ATTanz_1_1G59910 and ATTanz_1_1G70640 and ATTanz_1_2G14190 and ATTanz_1_2G29960 and ATTanz_1_3G30260 and ATTanz_1_3G46540 and ATTanz_1_4G28350 and AtCg00070 and AtCg00080 and AtCg00220 and AtCg00270 and AtCg00300 and AtCg00550 and AtCg00560 and AtCg00570 and AtCg00580 and AtCg00690 and AtCg00700 | -
photosystem II | 2 H2O, water [chloroplast] + 4 H+, proton [chloroplast] + 4 Photon [chloroplast] + 2 Plastoquinone-9 [chloroplast] + 0.00847227 prot_G00024 [chloroplast] + 0.00585607 prot_G00137 [chloroplast] + 0.00852701 prot_G00232 [chloroplast] + 0.0043989 prot_G00284 [chloroplast] + 0.00411388 prot_G00503 [chloroplast] + 0.00354605 prot_G00579 [chloroplast] + 0.0105973 prot_G00800 [chloroplast] + 0.00334461 prot_G00816 [chloroplast] + 0.00721216 prot_G01079 [chloroplast] + 0.0170967 prot_G01673 [chloroplast] + 0.0118793 prot_G01706 [chloroplast] + 0.0033811 prot_G01740 [chloroplast] + 0.014829 prot_G01779 [chloroplast] + 0.0144323 prot_P56761 [chloroplast] + 0.00342562 prot_P56779 [chloroplast] + 0.00150243 prot_P56781 [chloroplast] + 0.0025454 prot_P56782 [chloroplast] + 0.00239724 prot_P56790 [chloroplast] + 0.00163125 prot_P60129 [chloroplast] + 0.00139477 prot_P61839 [chloroplast] + 0.00161446 prot_P62095 [chloroplast] + 0.00152104 prot_P62100 [chloroplast] + 0.00138054 prot_P62109 [chloroplast] + 0.00172321 prot_P62113 [chloroplast] => O2, oxygen [chloroplast] + 4 H+, proton [thylakoidLumen] + 2 Plastoquinol-9 [chloroplast] | several | 1.10.3.9 | ATTanz_1_CG10190 and ATTanz_1_CG10430 and ATTanz_1_CG11160 and ATTanz_1_CG11250 and ATTanz_1_1G15490 and ATTanz_1_1G42390 and ATTanz_1_1G59910 and ATTanz_1_1G70640 and ATTanz_1_2G14190 and ATTanz_1_2G29960 and ATTanz_1_3G30260 and ATTanz_1_3G46540 and ATTanz_1_4G28350 and AtCg00070 and AtCg00080 and AtCg00220 and AtCg00270 and AtCg00300 and AtCg00550 and AtCg00560 and AtCg00570 and AtCg00580 and AtCg00690 and AtCg00700 | -
photosystem II | 2 H2O, water [chloroplast] + 4 H+, proton [chloroplast] + 4 Photon [chloroplast] + 2 Plastoquinone-9 [chloroplast] + 0.00847227 prot_G00024 [chloroplast] + 0.00585607 prot_G00137 [chloroplast] + 0.00852701 prot_G00232 [chloroplast] + 0.0043989 prot_G00284 [chloroplast] + 0.00411388 prot_G00503 [chloroplast] + 0.00354605 prot_G00579 [chloroplast] + 0.0105973 prot_G00800 [chloroplast] + 0.00334461 prot_G00816 [chloroplast] + 0.00721216 prot_G01079 [chloroplast] + 0.0033811 prot_G01664 [chloroplast] + 0.0118793 prot_G01706 [chloroplast] + 0.0170967 prot_G01717 [chloroplast] + 0.014829 prot_G01779 [chloroplast] + 0.0144323 prot_P56761 [chloroplast] + 0.00342562 prot_P56779 [chloroplast] + 0.00150243 prot_P56781 [chloroplast] + 0.0025454 prot_P56782 [chloroplast] + 0.00239724 prot_P56790 [chloroplast] + 0.00163125 prot_P60129 [chloroplast] + 0.00139477 prot_P61839 [chloroplast] + 0.00161446 prot_P62095 [chloroplast] + 0.00152104 prot_P62100 [chloroplast] + 0.00138054 prot_P62109 [chloroplast] + 0.00172321 prot_P62113 [chloroplast] => O2, oxygen [chloroplast] + 4 H+, proton [thylakoidLumen] + 2 Plastoquinol-9 [chloroplast] | several | 1.10.3.9 | ATTanz_1_CG10190 and ATTanz_1_CG10430 and ATTanz_1_CG11150 and ATTanz_1_CG11260 and ATTanz_1_1G15490 and ATTanz_1_1G42390 and ATTanz_1_1G59910 and ATTanz_1_1G70640 and ATTanz_1_2G14190 and ATTanz_1_2G29960 and ATTanz_1_3G30260 and ATTanz_1_3G46540 and ATTanz_1_4G28350 and AtCg00070 and AtCg00080 and AtCg00220 and AtCg00270 and AtCg00300 and AtCg00550 and AtCg00560 and AtCg00570 and AtCg00580 and AtCg00690 and AtCg00700 | -
photosystem II | 2 H2O, water [chloroplast] + 4 H+, proton [chloroplast] + 4 Photon [chloroplast] + 2 Plastoquinone-9 [chloroplast] + 0.00847227 prot_G00024 [chloroplast] + 0.00585607 prot_G00137 [chloroplast] + 0.00852701 prot_G00232 [chloroplast] + 0.0043989 prot_G00284 [chloroplast] + 0.00411388 prot_G00503 [chloroplast] + 0.00354605 prot_G00579 [chloroplast] + 0.00334461 prot_G00816 [chloroplast] + 0.00721216 prot_G01079 [chloroplast] + 0.0106338 prot_G01365 [chloroplast] + 0.0266649 prot_G01619 [chloroplast] + 0.0170967 prot_G01673 [chloroplast] + 0.0033811 prot_G01684 [chloroplast] + 0.0118793 prot_G01706 [chloroplast] + 0.0144323 prot_P56761 [chloroplast] + 0.00342562 prot_P56779 [chloroplast] + 0.00150243 prot_P56781 [chloroplast] + 0.0025454 prot_P56782 [chloroplast] + 0.00239724 prot_P56790 [chloroplast] + 0.00163125 prot_P60129 [chloroplast] + 0.00139477 prot_P61839 [chloroplast] + 0.00161446 prot_P62095 [chloroplast] + 0.00152104 prot_P62100 [chloroplast] + 0.00138054 prot_P62109 [chloroplast] + 0.00172321 prot_P62113 [chloroplast] => O2, oxygen [chloroplast] + 4 H+, proton [thylakoidLumen] + 2 Plastoquinol-9 [chloroplast] | several | 1.10.3.9 | ATTanz_1_CG10190 and ATTanz_1_CG10500 and ATTanz_1_CG11250 and ATTanz_1_CG11570 and ATTanz_1_1G15490 and ATTanz_1_1G42390 and ATTanz_1_1G59910 and ATTanz_1_1G70640 and ATTanz_1_2G14190 and ATTanz_1_2G29960 and ATTanz_1_3G30260 and ATTanz_1_4G28350 and ATTanz_1_5G66040 and AtCg00070 and AtCg00080 and AtCg00220 and AtCg00270 and AtCg00300 and AtCg00550 and AtCg00560 and AtCg00570 and AtCg00580 and AtCg00690 and AtCg00700 | -

Subsystem: Lightreactions